Cholesterol biosynthesis 3 (Kandustch-Russell pathway) in Homo sapiens
Subsystem of blankName (saracardoso/Metabolic_Models), a genome-scale metabolic model of Homo sapiens. It holds 16 reactions and 9 genes.

1. MAR01535, EC 1.3.1.72
   H+ + lanosterol + NADPH => 24,25-dihydrolanosterol + NADP+  (cytosol)
   Genes: DHCR24

2. MAR01536, EC 1.14.13.70
   24,25-dihydrolanosterol + H+ + NADPH + O2 => 4,4-dimethyl-14alpha-hydroxymethyl-5alpha-cholesta-8-en-3beta-ol + H2O + NADP+  (cytosol)
   Genes: CYP51A1

3. MAR01538, EC 1.14.13.70
   4,4-dimethyl-14alpha-hydroxymethyl-5alpha-cholesta-8-en-3beta-ol + H+ + NADPH + O2 => 4,4-dimethyl-14alpha-formyl-5alpha-cholesta-8-en-3beta-ol + 2 H2O + NADP+  (cytosol)
   Genes: CYP51A1

4. MAR01539, EC 1.14.13.70
   4,4-dimethyl-14alpha-formyl-5alpha-cholesta-8-en-3beta-ol + NADPH + O2 => 4,4-dimethyl-5alpha-cholesta-8,14-dien-3-beta-ol + formate + H2O + NADP+  (cytosol)
   Genes: CYP51A1

5. MAR01540, EC 1.3.1.70
   4,4-dimethyl-5alpha-cholesta-8,14-dien-3-beta-ol + H+ + NADPH => 4,4-dimethyl-5alpha-cholesta-8-en-3-beta-ol + NADP+  (cytosol)
   Genes: LBR or TM7SF2
   Evidence: PMID 11111101

6. MAR01543, EC 1.14.13.72
   4,4-dimethyl-5alpha-cholesta-8-en-3-beta-ol + H+ + NADPH + O2 => 4alpha-hydroxymethyl-4beta-methyl-5alpha-cholesta-8-en-3beta-ol + H2O + NADP+  (cytosol)
   Genes: MSMO1 or FAXDC2

7. MAR01544, EC 1.14.13.72
   4alpha-hydroxymethyl-4beta-methyl-5alpha-cholesta-8-en-3beta-ol + H+ + NADPH + O2 => 4alpha-formyl-4beta-methyl-5alpha-cholesta-8-en-3beta-ol + 2 H2O + NADP+  (cytosol)
   Genes: MSMO1 or FAXDC2

8. MAR01545, EC 1.14.13.72
   4alpha-formyl-4beta-methyl-5alpha-cholesta-8-en-3beta-ol + H+ + NADPH + O2 => 4alpha-carboxy-4beta-methyl-5alpha-cholesta-8-en-3beta-ol + H2O + NADP+  (cytosol)
   Genes: MSMO1 or FAXDC2

9. MAR01546, EC 1.1.1.170
   4alpha-carboxy-4beta-methyl-5alpha-cholesta-8-en-3beta-ol + NADP+ => 4alpha-methyl-5alpha-cholesta-8-en-3-one + CO2 + H+ + NADPH  (cytosol)
   Genes: NSDHL

10. MAR01547, EC 1.1.1.270
   4alpha-methyl-5alpha-cholesta-8-en-3-one + H+ + NADPH => 4alpha-methyl-cholesta-8-enol + NADP+  (cytosol)
   Genes: HSD17B7

11. MAR01548, EC 1.14.13.72
   4alpha-methyl-cholesta-8-enol + H+ + NADPH + O2 => 4alpha-hydroxymethyl-5alpha-cholesta-8-en-3beta-ol + H2O + NADP+  (cytosol)
   Genes: MSMO1 or FAXDC2

12. MAR01549, EC 1.14.13.72
   4alpha-hydroxymethyl-5alpha-cholesta-8-en-3beta-ol + H+ + NADPH + O2 => 4alpha-formyl-5alpha-cholesta-8-en-3beta-ol + 2 H2O + NADP+  (cytosol)
   Genes: MSMO1 or FAXDC2

13. MAR01550, EC 1.14.13.72
   4alpha-formyl-5alpha-cholesta-8-en-3beta-ol + H+ + NADPH + O2 => 4alpha-carboxy-5alpha-cholesta-8-en-3beta-ol + H2O + NADP+  (cytosol)
   Genes: MSMO1 or FAXDC2

14. MAR01551, EC 1.1.1.170
   4alpha-carboxy-5alpha-cholesta-8-en-3beta-ol + NADP+ => 5alpha-cholesta-8-en-3-one + CO2 + H+ + NADPH  (cytosol)
   Genes: NSDHL

15. MAR01552, EC 1.1.1.270
   5alpha-cholesta-8-en-3-one + H+ + NADPH => cholestenol + NADP+  (cytosol)
   Genes: HSD17B7

16. MAR01553, EC 5.3.3.5
   cholestenol => lathosterol  (cytosol)
   Genes: EBP
   Evidence: PMID 11111101, 12133002, 4475632, 5810070